Metabolic pathways - Butyrivibrio proteoclasticus (part 2 of 5)
KEGG pathway bpb01100
Organism: Butyrivibrio proteoclasticus (Prokaryotes > Bacteria > Clostridia > Butyrivibrio)
Derived from the reference map by orthology, which does not show that the pathway is active here.

dTDP-L-Rha biosynthesis, Glc-1P => dTDP-L-Rha (module M00793, complete in this genome)
2. dTDP-glucose <=> dTDP-4-oxo-6-deoxy-D-glucose. dTDP-glucose <=> dTDP-4-oxo-6-deoxy-D-glucose + H2O (R06513, EC 4.2.1.46). Catalysed by dTDP-glucose 4,6-dehydratase: rfbB (bpr_I0545).
3. dTDP-4-oxo-6-deoxy-D-glucose <=> dTDP-4-dehydro-beta-L-rhamnose (R06514, EC 5.1.3.13). Catalysed by dTDP-4-dehydrorhamnose 3,5-epimerase: rfbC2 (bpr_I0548), rfbC1 (bpr_I1111).
4. dTDP-4-dehydro-beta-L-rhamnose <=> dTDP-L-rhamnose. dTDP-L-rhamnose + NADP+ <=> dTDP-4-dehydro-beta-L-rhamnose + NADPH + H+ (R02777, EC 1.1.1.133). Catalysed by dTDP-4-dehydrorhamnose reductase: rfbD2 (bpr_I0579), rfbD1 (bpr_I2582).

UDP-L-FucNAc biosynthesis, UDP-GlcNAc => UDP-L-FucNAc (module M00923, complete in this genome)
1. UDP-N-acetyl-alpha-D-glucosamine <=> UDP-2-acetamido-2,6-dideoxy-beta-L-arabino-hexos-4-ulose. UDP-N-acetyl-alpha-D-glucosamine <=> UDP-2-acetamido-2,6-dideoxy-beta-L-arabino-hexos-4-ulose + H2O (R09697, EC 4.2.1.115). Catalysed by UDP-N-acetylglucosamine 4,6-dehydratase: bpr_I0348.
2. UDP-2-acetamido-2,6-dideoxy-beta-L-arabino-hexos-4-ulose <=> UDP-2-acetamido-2,6-dideoxy-beta-L-lyxo-4-hexulose (R12553, EC 1.1.1.367). Catalysed by UDP-2-acetamido-2,6-beta-L-arabino-hexul-4-ose reductase: bpr_I0350.
3. UDP-2-acetamido-2,6-dideoxy-beta-L-lyxo-4-hexulose <=> UDP-2-acetamido-2,6-dideoxy-beta-L-talose. UDP-2-acetamido-2,6-dideoxy-beta-L-lyxo-4-hexulose + NADPH + H+ <=> UDP-2-acetamido-2,6-dideoxy-beta-L-talose + NADP+ (R12552, EC 1.1.1.367). Catalysed by UDP-2-acetamido-2,6-beta-L-arabino-hexul-4-ose reductase: bpr_I0350.
4. UDP-2-acetamido-2,6-dideoxy-beta-L-talose <=> UDP-N-acetyl-beta-L-fucosamine (R10676, EC 5.1.3.28). Catalysed by UDP-N-acetyl-L-fucosamine synthase: bpr_I0346.

Thiamine salvage pathway, HMP/HET => TMP (module M00899, complete in this genome)
1. 5-(2-Hydroxyethyl)-4-methylthiazole <=> 4-Methyl-5-(2-phosphooxyethyl)thiazole. ATP + 5-(2-Hydroxyethyl)-4-methylthiazole <=> ADP + 4-Methyl-5-(2-phosphooxyethyl)thiazole (R04448, EC 2.7.1.50). Catalysed by hydroxyethylthiazole kinase: thiM (bpr_I1027).
2. New starting compound: 4-Amino-5-hydroxymethyl-2-methylpyrimidine <=> 4-Amino-2-methyl-5-(phosphooxymethyl)pyrimidine. ATP + 4-Amino-5-hydroxymethyl-2-methylpyrimidine <=> ADP + 4-Amino-2-methyl-5-(phosphooxymethyl)pyrimidine (R03471, EC 2.7.1.49). Catalysed by hydroxymethylpyrimidine/phosphomethylpyrimidine kinase: thiD (bpr_I1029).
3. 4-Amino-2-methyl-5-(phosphooxymethyl)pyrimidine <=> 4-Amino-5-hydroxymethyl-2-methylpyrimidine diphosphate. ATP + 4-Amino-2-methyl-5-(phosphooxymethyl)pyrimidine <=> ADP + 4-Amino-5-hydroxymethyl-2-methylpyrimidine diphosphate (R04509, EC 2.7.4.7). Catalysed by hydroxymethylpyrimidine/phosphomethylpyrimidine kinase: thiD.
4. 4-Amino-5-hydroxymethyl-2-methylpyrimidine diphosphate + 4-Methyl-5-(2-phosphooxyethyl)thiazole <=> Thiamin monophosphate. 4-Amino-5-hydroxymethyl-2-methylpyrimidine diphosphate + 4-Methyl-5-(2-phosphooxyethyl)thiazole <=> Diphosphate + Thiamin monophosphate (R03223, EC 2.5.1.3). Catalysed by thiamine-phosphate pyrophosphorylase: thiE (bpr_I1028).

UDP-GalNAcA biosynthesis, UDP-GlcNAc => UDP-GalNAcA (module M01036, complete in this genome)
1. UDP-N-acetyl-alpha-D-glucosamine <=> UDP-N-acetyl-2-amino-2-deoxy-D-glucuronate. UDP-N-acetyl-alpha-D-glucosamine + 2 NAD+ + H2O <=> UDP-N-acetyl-2-amino-2-deoxy-D-glucuronate + 2 NADH + 2 H+ (R00421, EC 1.1.1.136). Catalysed by UDP-N-acetyl-D-glucosamine/UDP-N-acetyl-D-galactosamine dehydrogenase: bpr_I2538.
2. UDP-N-acetyl-2-amino-2-deoxy-D-glucuronate <=> UDP-N-acetyl-D-galactosaminuronic acid (R08706, EC 5.1.3.45). Catalysed by UDP-N-acetylglucosamine/UDP-N-acetyl-alpha-D-glucosaminouronate 4-epimerase: bpr_I2537.
3. From the substrate of step 1: UDP-N-acetyl-alpha-D-glucosamine <=> UDP-N-acetyl-D-galactosamine (R00418, EC 5.1.3.7). Catalysed by UDP-N-acetylglucosamine/UDP-N-acetyl-alpha-D-glucosaminouronate 4-epimerase: bpr_I2537.
4. UDP-N-acetyl-D-galactosamine <=> UDP-N-acetyl-D-galactosaminuronic acid. UDP-N-acetyl-D-galactosamine + 2 NAD+ + H2O <=> UDP-N-acetyl-D-galactosaminuronic acid + 2 NADH + 2 H+ (R06894, EC 1.1.1.-). Catalysed by UDP-N-acetyl-D-glucosamine/UDP-N-acetyl-D-galactosamine dehydrogenase: bpr_I2538.

Serine biosynthesis, glycerate-3P => serine (module M00020, complete in this genome)
1. 3-Phospho-D-glycerate <=> 3-Phosphonooxypyruvate. 3-Phospho-D-glycerate + NAD+ <=> 3-Phosphonooxypyruvate + NADH + H+ (R01513, EC 1.1.1.95). Catalysed by D-3-phosphoglycerate dehydrogenase / 2-oxoglutarate reductase: serA (bpr_I1342).
2. 3-Phosphonooxypyruvate <=> O-Phospho-L-serine. O-Phospho-L-serine + 2-Oxoglutarate <=> 3-Phosphonooxypyruvate + L-Glutamate (R04173, EC 2.6.1.52). Catalysed by phosphoserine aminotransferase: serC (bpr_I1341).
3. O-Phospho-L-serine <=> L-Serine. O-Phospho-L-serine + H2O <=> L-Serine + Orthophosphate (R00582, EC 3.1.3.3). Catalysed by phosphoserine / homoserine phosphotransferase: thrH.

Proline biosynthesis, glutamate => proline (module M00015, complete in this genome)
1. L-Glutamate <=> L-Glutamyl 5-phosphate. ATP + L-Glutamate <=> ADP + L-Glutamyl 5-phosphate (R00239, EC 2.7.2.11). Catalysed by glutamate 5-kinase: proB (bpr_I1299).
2. L-Glutamyl 5-phosphate <=> L-Glutamate 5-semialdehyde. L-Glutamate 5-semialdehyde + Orthophosphate + NADP+ <=> L-Glutamyl 5-phosphate + NADPH + H+ (R03313, EC 1.2.1.41). Catalysed by glutamate-5-semialdehyde dehydrogenase: proA (bpr_I1324).
3. L-Glutamate 5-semialdehyde <=> (S)-1-Pyrroline-5-carboxylate. L-Glutamate 5-semialdehyde <=> (S)-1-Pyrroline-5-carboxylate + H2O (R03314). Non-enzymatic.
4. (S)-1-Pyrroline-5-carboxylate <=> L-Proline. L-Proline + NADP+ <=> (S)-1-Pyrroline-5-carboxylate + NADPH + H+ (R01251, EC 1.5.1.2). Catalysed by pyrroline-5-carboxylate reductase: proC (bpr_I2765).

Arginine biosynthesis, ornithine => arginine (module M00844, complete in this genome)
1. Carbamoyl phosphate + L-Ornithine <=> L-Citrulline. Carbamoyl phosphate + L-Ornithine <=> Orthophosphate + L-Citrulline (R01398, EC 2.1.3.3). Catalysed by ornithine carbamoyltransferase: argF (bpr_I2763).
2. L-Citrulline + L-Aspartate <=> N-(L-Arginino)succinate. ATP + L-Citrulline + L-Aspartate <=> AMP + Diphosphate + N-(L-Arginino)succinate (R01954, EC 6.3.4.5). Catalysed by argininosuccinate synthase: argG (bpr_I1814).
3. N-(L-Arginino)succinate <=> L-Arginine + Fumarate. N-(L-Arginino)succinate <=> Fumarate + L-Arginine (R01086, EC 4.3.2.1). Catalysed by argininosuccinate lyase: argH (bpr_I1665).

Glycogen biosynthesis, glucose-1P => glycogen/starch (module M00854, complete in this genome)
1. D-Glucose 1-phosphate <=> UDP-glucose. Reaction R00289. No gene is listed for this step.
2. UDP-glucose <=> Amylose. Reaction R00292. No gene is listed for this step.
3. From the substrate of step 1: D-Glucose 1-phosphate <=> ADP-glucose. ATP + D-Glucose 1-phosphate <=> Diphosphate + ADP-glucose (R00948, EC 2.7.7.27). Catalysed by glucose-1-phosphate adenylyltransferase: glgC1 (bpr_I0290), glgD1 (bpr_I0291), glgC2 (bpr_I1045), glgD2 (bpr_I1046).
4. ADP-glucose <=> Amylose. ADP-glucose + Amylose <=> ADP + Amylose (R02421, EC 2.4.1.21). Catalysed by starch synthase: glgA (bpr_I1257).
5. Amylose <=> Starch (R02110, EC 2.4.1.18). Catalysed by 1,4-alpha-glucan branching enzyme: glgB1 (bpr_I0060), glgB2 (bpr_I1344).

CMP-Leg5Ac7Ac biosynthesis, UDP-BacNAc4NAc => CMP-Leg5Ac7Ac (module M01011, complete in this genome)
1. UDP-N,N'-diacetylbacillosamine <=> 2,4-Diacetamido-2,4,6-trideoxy-D-mannopyranose. UDP-N,N'-diacetylbacillosamine + H2O <=> UDP + 2,4-Diacetamido-2,4,6-trideoxy-D-mannopyranose (R10187, EC 3.2.1.184). Catalysed by GDP/UDP-N,N'-diacetylbacillosamine 2-epimerase (hydrolysing): bpr_I0429.
2. 2,4-Diacetamido-2,4,6-trideoxy-D-mannopyranose <=> N,N'-Diacetyllegionaminate. 2,4-Diacetamido-2,4,6-trideoxy-D-mannopyranose + Phosphoenolpyruvate + H2O <=> N,N'-Diacetyllegionaminate + Orthophosphate (R10304, EC 2.5.1.101). Catalysed by N,N'-diacetyllegionaminate synthase: neuB1 (bpr_I0428).
3. N,N'-Diacetyllegionaminate <=> CMP-N,N'-diacetyllegionaminate. CTP + N,N'-Diacetyllegionaminate <=> CMP-N,N'-diacetyllegionaminate + Diphosphate (R10182, EC 2.7.7.82). Catalysed by CMP-N,N'-diacetyllegionaminic acid synthase: neuA1 (bpr_I0432).

GDP-D-Rha biosynthesis, GDP-Man => GDP-D-Rha (module M01018, complete in this genome)
1. GDP-mannose <=> GDP-4-dehydro-6-deoxy-D-mannose. GDP-mannose <=> GDP-4-dehydro-6-deoxy-D-mannose + H2O (R00888, EC 4.2.1.47). Catalysed by GDPmannose 4,6-dehydratase: gmd2 (bpr_I2577).
2. GDP-4-dehydro-6-deoxy-D-mannose <=> GDP-6-deoxy-D-mannose. GDP-6-deoxy-D-mannose + NAD+ <=> GDP-4-dehydro-6-deoxy-D-mannose + NADH + H+ (R03397, EC 1.1.1.281). Catalysed by GDP-4-dehydro-6-deoxy-D-mannose reductase: gmd1 (bpr_I0151), bpr_I0396. Alternatively: GDP-6-deoxy-D-mannose + NADP+ <=> GDP-4-dehydro-6-deoxy-D-mannose + NADPH + H+ (R03399, EC 1.1.1.281). Catalysed by GDP-4-dehydro-6-deoxy-D-mannose reductase: gmd1, bpr_I0396.

Cysteine biosynthesis, serine => cysteine (module M00021, complete in this genome)
1. L-Serine <=> O-Acetyl-L-serine. L-Serine + Acetyl-CoA <=> O-Acetyl-L-serine + CoA (R00586, EC 2.3.1.30). Catalysed by serine O-acetyltransferase: cysE (bpr_I0888).
2. O-Acetyl-L-serine + Hydrogen sulfide <=> L-Cysteine. O-Acetyl-L-serine + Hydrogen sulfide <=> L-Cysteine + Acetate (R00897, EC 2.5.1.47). Catalysed by cysteine synthase: cysK (bpr_I1089).

Phosphate acetyltransferase-acetate kinase pathway, acetyl-CoA => acetate (module M00579, complete in this genome)
1. Acetyl-CoA <=> Acetyl phosphate. Acetyl-CoA + Orthophosphate <=> CoA + Acetyl phosphate (R00230, EC 2.3.1.8). Catalysed by phosphate acetyltransferase: pta (bpr_III011).
2. Acetyl phosphate <=> Acetate. ATP + Acetate <=> ADP + Acetyl phosphate (R00315, EC 2.7.2.1). Catalysed by acetate kinase: ackA (bpr_I1580).

Glycogen degradation, glycogen => glucose-6P (module M00855, complete in this genome)
1. Starch <=> D-Glucose 1-phosphate. Starch + Orthophosphate <=> Amylose + D-Glucose 1-phosphate (R02111, EC 2.4.1.1). Catalysed by glycogen phosphorylase: glgP1 (bpr_I2118), glgP2 (bpr_I2847); 4-alpha-glucanotransferase: mal77A (bpr_I2429); pullulanase: pul13A (bpr_III161).
2. D-Glucose 1-phosphate <=> D-Glucose 6-phosphate (R08639, EC 5.4.2.2). Catalysed by phosphoglucomutase: bpr_I0554, bpr_I1037.

UDP-GlcA/GalA biosynthesis, UDP-Glc => UDP-GlcA => UDP-GalA (module M00999, complete in this genome)
1. UDP-glucose <=> UDP-glucuronate. UDP-glucose + H2O + 2 NAD+ <=> UDP-glucuronate + 2 NADH + 2 H+ (R00286, EC 1.1.1.22). Catalysed by UDPglucose 6-dehydrogenase: bpr_I0828.
2. UDP-glucuronate <=> UDP-D-galacturonate (R01385, EC 5.1.3.6). Catalysed by UDP-glucuronate 4-epimerase: bpr_I0517.

Reductive pentose phosphate cycle (Calvin cycle) (module M00165, partly present)
1. CO2 + D-Ribulose 1,5-bisphosphate <=> 3-Phospho-D-glycerate. Reaction R00024. No gene is listed for this step.
2. 3-Phospho-D-glycerate <=> 3-Phospho-D-glyceroyl phosphate. ATP + 3-Phospho-D-glycerate <=> ADP + 3-Phospho-D-glyceroyl phosphate (R01512, EC 2.7.2.3). Catalysed by phosphoglycerate kinase: pgk (bpr_I2049).
3. 3-Phospho-D-glyceroyl phosphate <=> D-Glyceraldehyde 3-phosphate. D-Glyceraldehyde 3-phosphate + Orthophosphate + NAD+ <=> 3-Phospho-D-glyceroyl phosphate + NADH + H+ (R01061, EC 1.2.1.12). Catalysed by glyceraldehyde 3-phosphate dehydrogenase (phosphorylating): gap (bpr_I2050).
4. D-Glyceraldehyde 3-phosphate <=> Glycerone phosphate (R01015, EC 5.3.1.1). Catalysed by triosephosphate isomerase (TIM): tpiA (bpr_I2048).
5. D-Glyceraldehyde 3-phosphate + Glycerone phosphate <=> D-Fructose 1,6-bisphosphate. D-Fructose 1,6-bisphosphate <=> Glycerone phosphate + D-Glyceraldehyde 3-phosphate (R01068, EC 4.1.2.13). Catalysed by fructose-bisphosphate aldolase, class II: fbaA (bpr_I2903).
6. D-Fructose 1,6-bisphosphate <=> D-Fructose 6-phosphate. D-Fructose 1,6-bisphosphate + H2O <=> D-Fructose 6-phosphate + Orthophosphate (R00762, EC 3.1.3.11). Catalysed by fructose-1,6-bisphosphatase III: fbp (bpr_I2084).
7. D-Fructose 6-phosphate + D-Glyceraldehyde 3-phosphate <=> D-Erythrose 4-phosphate + D-Xylulose 5-phosphate. Reaction R01067 (tktB1, tktA1, tktB2, tktA2, tktB3, tktA3), as in step 1 of module M00007.
8. D-Erythrose 4-phosphate + Glycerone phosphate <=> Sedoheptulose 1,7-bisphosphate. Sedoheptulose 1,7-bisphosphate <=> Glycerone phosphate + D-Erythrose 4-phosphate (R01829, EC 4.1.2.13). Catalysed by fructose-bisphosphate aldolase, class II: fbaA.
9. From the product of step 7: D-Erythrose 4-phosphate + D-Fructose 6-phosphate <=> Sedoheptulose 7-phosphate + D-Glyceraldehyde 3-phosphate. Reaction R08575 (bpr_I1511), as in step 2 of module M00007.
10. From the product of step 8: Sedoheptulose 1,7-bisphosphate <=> Sedoheptulose 7-phosphate. Reaction R01845. No gene is listed for this step.
11. Sedoheptulose 7-phosphate + D-Glyceraldehyde 3-phosphate <=> D-Ribose 5-phosphate + D-Xylulose 5-phosphate. Reaction R01641 (tktB1, tktA1, tktB2, tktA2, tktB3, tktA3), as in step 3 of module M00007.
12. D-Ribose 5-phosphate <=> D-Ribulose 5-phosphate. Reaction R01056 (rpiB1, rpiB2), as in step 5 of module M00007.
13. From the product of step 11: D-Xylulose 5-phosphate <=> D-Ribulose 5-phosphate. Reaction R01529 (bpr_I0510, rpe), as in step 4 of module M00007.
14. D-Ribulose 5-phosphate <=> D-Ribulose 1,5-bisphosphate. Reaction R01523. No gene is listed for this step.

De novo purine biosynthesis, PRPP + glutamine => IMP (module M00048, partly present)
1. 5-Phospho-alpha-D-ribose 1-diphosphate + L-Glutamine <=> 5-Phosphoribosylamine. 5-Phosphoribosylamine + Diphosphate + L-Glutamate <=> L-Glutamine + 5-Phospho-alpha-D-ribose 1-diphosphate + H2O (R01072, EC 2.4.2.14). Catalysed by amidophosphoribosyltransferase: bpr_I1024, purF (bpr_I2213).
2. 5-Phosphoribosylamine <=> 5'-Phosphoribosylglycinamide. ATP + 5-Phosphoribosylamine + Glycine <=> ADP + Orthophosphate + 5'-Phosphoribosylglycinamide (R04144, EC 6.3.4.13). Catalysed by phosphoribosylamine---glycine ligase: purD (bpr_I0870).
3. 5'-Phosphoribosylglycinamide <=> 5'-Phosphoribosyl-N-formylglycinamide. 10-Formyltetrahydrofolate + 5'-Phosphoribosylglycinamide <=> Tetrahydrofolate + 5'-Phosphoribosyl-N-formylglycinamide (R04325, EC 2.1.2.2). Catalysed by phosphoribosylglycinamide formyltransferase 1: purN (bpr_I0869).
4. 5'-Phosphoribosyl-N-formylglycinamide <=> 2-(Formamido)-N1-(5'-phosphoribosyl)acetamidine. ATP + 5'-Phosphoribosyl-N-formylglycinamide + L-Glutamine + H2O <=> ADP + Orthophosphate + 2-(Formamido)-N1-(5'-phosphoribosyl)acetamidine + L-Glutamate (R04463, EC 6.3.5.3). Catalysed by phosphoribosylformylglycinamidine synthase: purL (bpr_I0834).
5. 2-(Formamido)-N1-(5'-phosphoribosyl)acetamidine <=> Aminoimidazole ribotide. ATP + 2-(Formamido)-N1-(5'-phosphoribosyl)acetamidine <=> ADP + Orthophosphate + Aminoimidazole ribotide (R04208, EC 6.3.3.1). Catalysed by phosphoribosylformylglycinamidine cyclo-ligase: purM (bpr_I0868).
6. Aminoimidazole ribotide <=> 5-Carboxyamino-1-(5-phospho-D-ribosyl)imidazole. Reaction R07404. No gene is listed for this step.
7. 5-Carboxyamino-1-(5-phospho-D-ribosyl)imidazole <=> 1-(5-Phospho-D-ribosyl)-5-amino-4-imidazolecarboxylate (R07405, EC 5.4.99.18). Catalysed by 5-(carboxyamino)imidazole ribonucleotide mutase: purE (bpr_I0867).
8. 1-(5-Phospho-D-ribosyl)-5-amino-4-imidazolecarboxylate <=> 1-(5'-Phosphoribosyl)-5-amino-4-(N-succinocarboxamide)-imidazole. ATP + 1-(5-Phospho-D-ribosyl)-5-amino-4-imidazolecarboxylate + L-Aspartate <=> ADP + Orthophosphate + 1-(5'-Phosphoribosyl)-5-amino-4-(N-succinocarboxamide)-imidazole (R04591, EC 6.3.2.6). Catalysed by phosphoribosylaminoimidazole-succinocarboxamide synthase: purC (bpr_I1144).
9. 1-(5'-Phosphoribosyl)-5-amino-4-(N-succinocarboxamide)-imidazole <=> 1-(5'-Phosphoribosyl)-5-amino-4-imidazolecarboxamide. 1-(5'-Phosphoribosyl)-5-amino-4-(N-succinocarboxamide)-imidazole <=> Fumarate + 1-(5'-Phosphoribosyl)-5-amino-4-imidazolecarboxamide (R04559, EC 4.3.2.2). Catalysed by adenylosuccinate lyase: purB (bpr_I2212).
10. 1-(5'-Phosphoribosyl)-5-amino-4-imidazolecarboxamide <=> 1-(5'-Phosphoribosyl)-5-formamido-4-imidazolecarboxamide. 10-Formyltetrahydrofolate + 1-(5'-Phosphoribosyl)-5-amino-4-imidazolecarboxamide <=> Tetrahydrofolate + 1-(5'-Phosphoribosyl)-5-formamido-4-imidazolecarboxamide (R04560, EC 2.1.2.3). Catalysed by phosphoribosylaminoimidazolecarboxamide formyltransferase / IMP cyclohydrolase: bpr_I0732.
11. 1-(5'-Phosphoribosyl)-5-formamido-4-imidazolecarboxamide <=> IMP. IMP + H2O <=> 1-(5'-Phosphoribosyl)-5-formamido-4-imidazolecarboxamide (R01127, EC 3.5.4.10). Catalysed by phosphoribosylaminoimidazolecarboxamide formyltransferase / IMP cyclohydrolase: bpr_I0732; IMP cyclohydrolase: purO (bpr_I0731).

Glycolysis (Embden-Meyerhof pathway), glucose => pyruvate (module M00001, partly present)
1. alpha-D-Glucose <=> alpha-D-Glucose 6-phosphate. ATP + alpha-D-Glucose <=> ADP + alpha-D-Glucose 6-phosphate (R01786, EC 2.7.1.2). Catalysed by glucokinase: glk (bpr_I0100), bpr_III021.
2. alpha-D-Glucose 6-phosphate <=> D-Fructose 6-phosphate (R13199, EC 5.3.1.9). Catalysed by glucose-6-phosphate isomerase: gpi (bpr_I0035).
3. D-Fructose 6-phosphate <=> D-Fructose 1,6-bisphosphate. ATP + D-Fructose 6-phosphate <=> ADP + D-Fructose 1,6-bisphosphate (R00756, EC 2.7.1.11). Catalysed by 6-phosphofructokinase 1: pfkA4 (bpr_I2767); ATP-dependent phosphofructokinase / diphosphate-dependent phosphofructokinase: pfkA1 (bpr_I0224), pfkA2 (bpr_I1068), pfkA3 (bpr_I2648).
4. D-Fructose 1,6-bisphosphate <=> Glycerone phosphate + D-Glyceraldehyde 3-phosphate. Reaction R01068 (fbaA), as in step 5 of module M00165.
5. Glycerone phosphate <=> D-Glyceraldehyde 3-phosphate. Reaction R01015 (tpiA), as in step 4 of module M00165.
6. D-Glyceraldehyde 3-phosphate <=> 3-Phospho-D-glyceroyl phosphate. Reaction R01061 (gap), as in step 3 of module M00165.
7. 3-Phospho-D-glyceroyl phosphate <=> 3-Phospho-D-glycerate. Reaction R01512 (pgk), as in step 2 of module M00165.
8. 3-Phospho-D-glycerate <=> 2-Phospho-D-glycerate. 2-Phospho-D-glycerate <=> 3-Phospho-D-glycerate (R01518, EC 5.4.2.12). Catalysed by 2,3-bisphosphoglycerate-independent phosphoglycerate mutase: gpmA (bpr_I1294).
9. 2-Phospho-D-glycerate <=> Phosphoenolpyruvate. Reaction R00658. No gene is listed for this step.
10. Phosphoenolpyruvate <=> Pyruvate. ATP + Pyruvate <=> ADP + Phosphoenolpyruvate (R00200, EC 2.7.1.40). Catalysed by pyruvate kinase: pykA (bpr_I0083).

Pentose phosphate pathway (Pentose phosphate cycle) (module M00004, partly present)
1. beta-D-Glucose 6-phosphate <=> D-Glucono-1,5-lactone 6-phosphate. Reaction R02736 or R10907. No gene is listed for this step.
2. D-Glucono-1,5-lactone 6-phosphate <=> 6-Phospho-D-gluconate. D-Glucono-1,5-lactone 6-phosphate + H2O <=> 6-Phospho-D-gluconate (R02035, EC 3.1.1.31). Catalysed by 6-phosphogluconolactonase: bpr_I1331.
3. 6-Phospho-D-gluconate <=> D-Ribulose 5-phosphate. Reaction R01528 or R10221. No gene is listed for this step.
4. D-Ribulose 5-phosphate <=> D-Xylulose 5-phosphate. Reaction R01529 (bpr_I0510, rpe), as in step 4 of module M00007.
5. From the product of step 3: D-Ribulose 5-phosphate <=> D-Ribose 5-phosphate. Reaction R01056 (rpiB1, rpiB2), as in step 5 of module M00007.
6. D-Ribose 5-phosphate + D-Xylulose 5-phosphate <=> Sedoheptulose 7-phosphate + D-Glyceraldehyde 3-phosphate. Reaction R01641 (tktB1, tktA1, tktB2, tktA2, tktB3, tktA3), as in step 3 of module M00007.
7. Sedoheptulose 7-phosphate + D-Glyceraldehyde 3-phosphate <=> D-Erythrose 4-phosphate + D-Fructose 6-phosphate. Reaction R08575 (bpr_I1511), as in step 2 of module M00007.
8. D-Erythrose 4-phosphate + D-Xylulose 5-phosphate <=> D-Fructose 6-phosphate + D-Glyceraldehyde 3-phosphate. Reaction R01067 (tktB1, tktA1, tktB2, tktA2, tktB3, tktA3), as in step 1 of module M00007.
9. D-Fructose 6-phosphate <=> alpha-D-Glucose 6-phosphate. Reaction R13199 (gpi), as in step 2 of module M00001.
10. alpha-D-Glucose 6-phosphate <=> beta-D-Glucose 6-phosphate (R02739, EC 5.3.1.9). Catalysed by glucose-6-phosphate isomerase: gpi.

C5 isoprenoid biosynthesis, non-mevalonate pathway (module M00096, partly present)
1. D-Glyceraldehyde 3-phosphate + Pyruvate <=> 1-Deoxy-D-xylulose 5-phosphate. Pyruvate + D-Glyceraldehyde 3-phosphate <=> 1-Deoxy-D-xylulose 5-phosphate + CO2 (R05636, EC 2.2.1.7). Catalysed by 1-deoxy-D-xylulose-5-phosphate synthase: dxs (bpr_I0983).
2. 1-Deoxy-D-xylulose 5-phosphate <=> 2-C-Methyl-D-erythritol 4-phosphate. 2-C-Methyl-D-erythritol 4-phosphate + NADP+ <=> 1-Deoxy-D-xylulose 5-phosphate + NADPH + H+ (R05688, EC 1.1.1.267). Catalysed by 1-deoxy-D-xylulose-5-phosphate reductoisomerase: dxr (bpr_I0957).
3. 2-C-Methyl-D-erythritol 4-phosphate <=> 4-(Cytidine 5'-diphospho)-2-C-methyl-D-erythritol. 2-C-Methyl-D-erythritol 4-phosphate + CTP <=> 4-(Cytidine 5'-diphospho)-2-C-methyl-D-erythritol + Diphosphate (R05633, EC 2.7.7.60). Catalysed by 2-C-methyl-D-erythritol 4-phosphate cytidylyltransferase: ispD1 (bpr_I0572), ispD2 (bpr_I2512).
4. 4-(Cytidine 5'-diphospho)-2-C-methyl-D-erythritol <=> 2-Phospho-4-(cytidine 5'-diphospho)-2-C-methyl-D-erythritol. 4-(Cytidine 5'-diphospho)-2-C-methyl-D-erythritol + ATP <=> 2-Phospho-4-(cytidine 5'-diphospho)-2-C-methyl-D-erythritol + ADP (R05634, EC 2.7.1.148). Catalysed by 4-diphosphocytidyl-2-C-methyl-D-erythritol kinase: ispE (bpr_I2786).
5. 2-Phospho-4-(cytidine 5'-diphospho)-2-C-methyl-D-erythritol <=> 2-C-Methyl-D-erythritol 2,4-cyclodiphosphate. 2-Phospho-4-(cytidine 5'-diphospho)-2-C-methyl-D-erythritol <=> 2-C-Methyl-D-erythritol 2,4-cyclodiphosphate + CMP (R05637, EC 4.6.1.12). Catalysed by 2-C-methyl-D-erythritol 2,4-cyclodiphosphate synthase: ispF (bpr_I1831).
6. 2-C-Methyl-D-erythritol 2,4-cyclodiphosphate <=> 1-Hydroxy-2-methyl-2-butenyl 4-diphosphate. 2-C-Methyl-D-erythritol 2,4-cyclodiphosphate + 2 Reduced ferredoxin <=> 1-Hydroxy-2-methyl-2-butenyl 4-diphosphate + H2O + 2 Oxidized ferredoxin (R08689, EC 1.17.7.1). Catalysed by (E)-4-hydroxy-3-methylbut-2-enyl-diphosphate synthase: ispG (bpr_I0959). Alternatively: 1-Hydroxy-2-methyl-2-butenyl 4-diphosphate + H2O + Oxidized flavodoxin <=> 2-C-Methyl-D-erythritol 2,4-cyclodiphosphate + Reduced flavodoxin (R10859, EC 1.17.7.3). Catalysed by (E)-4-hydroxy-3-methylbut-2-enyl-diphosphate synthase: ispG.
7. 1-Hydroxy-2-methyl-2-butenyl 4-diphosphate <=> Isopentenyl diphosphate. 1-Hydroxy-2-methyl-2-butenyl 4-diphosphate + 2 Reduced ferredoxin + 2 H+ <=> Isopentenyl diphosphate + 2 Oxidized ferredoxin + H2O (R05884, EC 1.17.7.4). Catalysed by 4-hydroxy-3-methylbut-2-en-1-yl diphosphate reductase: ispH (bpr_I2036).
8. Isopentenyl diphosphate <=> Dimethylallyl diphosphate. Reaction R01123. No gene is listed for this step.

Methionine biosynthesis, aspartate => homoserine => methionine (module M00017, partly present)
1. L-Aspartate <=> 4-Phospho-L-aspartate. Reaction R00480 (bpr_I2440), as in step 1 of module M00527.
2. 4-Phospho-L-aspartate <=> L-Aspartate 4-semialdehyde. Reaction R02291 (asd), as in step 2 of module M00527.
3. L-Aspartate 4-semialdehyde <=> L-Homoserine. Reaction R01773 (bpr_I2441), as in step 3 of module M00018. Alternatively: Reaction R01775 (bpr_I2441), as in step 3 of module M00018.
4. L-Homoserine <=> O-Succinyl-L-homoserine. Succinyl-CoA + L-Homoserine <=> CoA + O-Succinyl-L-homoserine (R01777, EC 2.3.1.46). Catalysed by homoserine O-succinyltransferase/O-acetyltransferase: metA (bpr_I1417).
5. O-Succinyl-L-homoserine <=> L-Cystathionine. Reaction R03260. No gene is listed for this step.
6. From the product of step 3: L-Homoserine <=> O-Phospho-L-homoserine. Reaction R01771 (thrH), as in step 4 of module M00018.
7. O-Phospho-L-homoserine <=> L-Cystathionine. Reaction R13363. No gene is listed for this step.
8. L-Cystathionine <=> L-Homocysteine. Reaction R01286. No gene is listed for this step.
9. L-Homocysteine <=> L-Methionine. 5-Methyltetrahydrofolate + L-Homocysteine <=> Tetrahydrofolate + L-Methionine (R00946, EC 2.1.1.13). Catalysed by 5-methyltetrahydrofolate--homocysteine methyltransferase: metH (bpr_I1166).

Shikimate pathway, phosphoenolpyruvate + erythrose-4P => chorismate (module M00022, partly present)
1. Phosphoenolpyruvate + D-Erythrose 4-phosphate <=> 2-Dehydro-3-deoxy-D-arabino-heptonate 7-phosphate. Phosphoenolpyruvate + D-Erythrose 4-phosphate + H2O <=> 2-Dehydro-3-deoxy-D-arabino-heptonate 7-phosphate + Orthophosphate (R01826, EC 2.5.1.54). Catalysed by 3-deoxy-7-phosphoheptulonate synthase: bpr_I1246.
2. 2-Dehydro-3-deoxy-D-arabino-heptonate 7-phosphate <=> 3-Dehydroquinate. 2-Dehydro-3-deoxy-D-arabino-heptonate 7-phosphate <=> 3-Dehydroquinate + Orthophosphate (R03083, EC 4.2.3.4). Catalysed by 3-dehydroquinate synthase: aroB (bpr_I1476).
3. 3-Dehydroquinate <=> 3-Dehydroshikimate. 3-Dehydroquinate <=> 3-Dehydroshikimate + H2O (R03084, EC 4.2.1.10). Catalysed by 3-dehydroquinate dehydratase II: aroQ (bpr_I0842).
4. 3-Dehydroshikimate <=> Shikimate. Reaction R02413. No gene is listed for this step.
5. Shikimate <=> Shikimate 3-phosphate. ATP + Shikimate <=> ADP + Shikimate 3-phosphate (R02412, EC 2.7.1.71). Catalysed by shikimate kinase: aroK (bpr_I2047).
6. Shikimate 3-phosphate <=> 5-O-(1-Carboxyvinyl)-3-phosphoshikimate. Phosphoenolpyruvate + Shikimate 3-phosphate <=> Orthophosphate + 5-O-(1-Carboxyvinyl)-3-phosphoshikimate (R03460, EC 2.5.1.19). Catalysed by 3-phosphoshikimate 1-carboxyvinyltransferase: aroA (bpr_I1093).
7. 5-O-(1-Carboxyvinyl)-3-phosphoshikimate <=> Chorismate. 5-O-(1-Carboxyvinyl)-3-phosphoshikimate <=> Chorismate + Orthophosphate (R01714, EC 4.2.3.5). Catalysed by chorismate synthase: aroC (bpr_I1332).

Pimeloyl-ACP biosynthesis, BioC-BioH pathway, malonyl-ACP => pimeloyl-ACP (module M00572, partly present)
1. Malonyl-[acyl-carrier protein] <=> Malonyl-[acp] methyl ester. Reaction R09543. No gene is listed for this step.
2. Malonyl-[acp] methyl ester <=> 3-Ketoglutaryl-[acp] methyl ester. Malonyl-[acp] methyl ester + Malonyl-[acyl-carrier protein] <=> 3-Ketoglutaryl-[acp] methyl ester + CO2 + Acyl-carrier protein (R10115, EC 2.3.1.179). Catalysed by 3-oxoacyl-[acyl-carrier-protein] synthase II: fabF.
3. 3-Ketoglutaryl-[acp] methyl ester <=> 3-Hydroxyglutaryl-[acp] methyl ester. 3-Ketoglutaryl-[acp] methyl ester + NADPH + H+ <=> 3-Hydroxyglutaryl-[acp] methyl ester + NADP+ (R10116, EC 1.1.1.100). Catalysed by 3-oxoacyl-[acyl-carrier protein] reductase: fabG1, fabG2.
4. 3-Hydroxyglutaryl-[acp] methyl ester <=> Enoylglutaryl-[acp] methyl ester. 3-Hydroxyglutaryl-[acp] methyl ester <=> Enoylglutaryl-[acp] methyl ester + H2O (R10117, EC 4.2.1.59). Catalysed by 3-hydroxyacyl-[acyl-carrier-protein] dehydratase: fabZ.
5. Enoylglutaryl-[acp] methyl ester <=> Glutaryl-[acp] methyl ester. Reaction R10118. No gene is listed for this step.
6. Glutaryl-[acp] methyl ester <=> 3-Ketopimeloyl-[acp] methyl ester. Glutaryl-[acp] methyl ester + Malonyl-[acyl-carrier protein] <=> 3-Ketopimeloyl-[acp] methyl ester + CO2 + Acyl-carrier protein (R10119, EC 2.3.1.179). Catalysed by 3-oxoacyl-[acyl-carrier-protein] synthase II: fabF.
7. 3-Ketopimeloyl-[acp] methyl ester <=> 3-Hydroxypimeloyl-[acp] methyl ester. 3-Ketopimeloyl-[acp] methyl ester + NADPH + H+ <=> 3-Hydroxypimeloyl-[acp] methyl ester + NADP+ (R10120, EC 1.1.1.100). Catalysed by 3-oxoacyl-[acyl-carrier protein] reductase: fabG1, fabG2.
8. 3-Hydroxypimeloyl-[acp] methyl ester <=> Enoylpimeloyl-[acp] methyl ester. 3-Hydroxypimeloyl-[acp] methyl ester <=> Enoylpimeloyl-[acp] methyl ester + H2O (R10121, EC 4.2.1.59). Catalysed by 3-hydroxyacyl-[acyl-carrier-protein] dehydratase: fabZ.
9. Enoylpimeloyl-[acp] methyl ester <=> Pimeloyl-[acyl-carrier protein] methyl ester. Reaction R10122. No gene is listed for this step.
10. Pimeloyl-[acyl-carrier protein] methyl ester <=> Pimeloyl-[acyl-carrier protein]. Reaction R09725. No gene is listed for this step.

Guanine ribonucleotide biosynthesis, IMP => GDP,GTP (module M00050, partly present)
1. IMP <=> Xanthosine 5'-phosphate. IMP + NAD+ + H2O <=> Xanthosine 5'-phosphate + NADH + H+ (R01130, EC 1.1.1.205). Catalysed by IMP dehydrogenase: guaB (bpr_I2437).
2. Xanthosine 5'-phosphate <=> GMP. ATP + Xanthosine 5'-phosphate + Ammonia <=> AMP + Diphosphate + GMP (R01230, EC 6.3.5.2). Catalysed by GMP synthase (glutamine-hydrolysing): guaA (bpr_I2780). Alternatively: ATP + Xanthosine 5'-phosphate + L-Glutamine + H2O <=> AMP + Diphosphate + GMP + L-Glutamate (R01231, EC 6.3.5.2). Catalysed by GMP synthase (glutamine-hydrolysing): guaA.
3. GMP <=> GDP. ATP + GMP <=> ADP + GDP (R00332, EC 2.7.4.8). Catalysed by guanylate kinase: gmk1 (bpr_I0084), gmk2 (bpr_I1282), gmk3 (bpr_II381).
4. GDP <=> GTP. Reaction R00330. No gene is listed for this step.

Adenine ribonucleotide degradation, AMP => Urate (module M00958, partly present)
1. AMP <=> IMP. Reaction R00181. No gene is listed for this step.
2. IMP <=> Inosine. IMP + H2O <=> Inosine + Orthophosphate (R01126, EC 3.1.3.5). Catalysed by 5'/3'-nucleotidase: bpr_I0023; 5'-nucleotidase / UDP-sugar diphosphatase: bpr_III055.
3. From the substrate of step 1: AMP <=> Adenosine. AMP + H2O <=> Adenosine + Orthophosphate (R00183, EC 3.1.3.5). Catalysed by 5'/3'-nucleotidase: bpr_I0023; 5'-nucleotidase / UDP-sugar diphosphatase: bpr_III055.
4. Adenosine <=> Inosine. Adenosine + H2O <=> Inosine + Ammonia (R01560, EC 3.5.4.4). Catalysed by purine-nucleoside/S-methyl-5'-thioadenosine phosphorylase / adenosine deaminase: bpr_I1547.
5. Inosine <=> Hypoxanthine. Inosine + Orthophosphate <=> Hypoxanthine + alpha-D-Ribose 1-phosphate (R01863, EC 2.4.2.1). Catalysed by purine-nucleoside phosphorylase: deoD1 (bpr_I1527); purine-nucleoside phosphorylase: deoD2 (bpr_I2948); purine-nucleoside/S-methyl-5'-thioadenosine phosphorylase / adenosine deaminase: bpr_I1547.
6. Hypoxanthine <=> Xanthine. Reaction R01768 or R01769. No gene is listed for this step.
7. Xanthine <=> Urate. Reaction R02103 or R02107. No gene is listed for this step.

CDP-Abe biosynthesis, Glc-1P => CDP-Abe (module M01030, partly present)
1. D-Glucose 1-phosphate <=> CDP-glucose. CTP + D-Glucose 1-phosphate <=> Diphosphate + CDP-glucose (R00956, EC 2.7.7.33). Catalysed by glucose-1-phosphate cytidylyltransferase: rfbF1 (bpr_I1117), rfbF2 (bpr_I1118), rfbF3 (bpr_I2510).
2. CDP-glucose <=> CDP-4-dehydro-6-deoxy-D-glucose. CDP-glucose <=> CDP-4-dehydro-6-deoxy-D-glucose + H2O (R02426, EC 4.2.1.45). Catalysed by CDP-glucose 4,6-dehydratase: rfbG (bpr_I2312).
3. CDP-4-dehydro-6-deoxy-D-glucose <=> CDP-4-dehydro-3,6-dideoxy-D-glucose. CDP-4-dehydro-3,6-dideoxy-D-glucose + NAD+ + H2O <=> CDP-4-dehydro-6-deoxy-D-glucose + NADH + H+ (R03391, EC 1.17.1.1). Catalysed by CDP-4-dehydro-6-deoxyglucose reductase, E1: bpr_I1119, bpr_I2311. Alternatively: CDP-4-dehydro-3,6-dideoxy-D-glucose + NADP+ + H2O <=> CDP-4-dehydro-6-deoxy-D-glucose + NADPH + H+ (R03392, EC 1.17.1.1). Catalysed by CDP-4-dehydro-6-deoxyglucose reductase, E1: bpr_I1119, bpr_I2311.
4. CDP-4-dehydro-3,6-dideoxy-D-glucose <=> CDP-abequose. Reaction R08711. No gene is listed for this step.

UDP-ManNAc3NAcA biosynthesis, UDP-GlcNAc => UDP-ManNAc3NAcA (module M01035, partly present)
1. UDP-N-acetyl-alpha-D-glucosamine <=> UDP-N-acetyl-2-amino-2-deoxy-D-glucuronate. Reaction R00421 (bpr_I2538), as in step 1 of module M01036.
